Terpenoid backbone biosynthesis in Lactiplantibacillus plantarum
Subsystem of Lactobacillus plantarum strain Lp820 (Tjmoutinho/Lactobacillus), a genome-scale metabolic model of Lactiplantibacillus plantarum. It holds 9 reactions and 12 genes.
The model file names no subsystems; reactions are grouped by the subsystem or pathway that their identifiers have in BiGG, VMH, KEGG or MetaCyc, so a group may be only a fragment of its pathway.

1. ATP:(R)-mevalonate 5-phosphotransferase (rxn01607_c), EC 2.7.1.36
   ATP + Mevalonic acid <-> ADP + H+ + 5-phosphomevalonate  (cytosol)
   Genes: 1590_._585_._peg_._779 or (1590_._585_._peg_._2179 or 1590_._585_._peg_._416)

2. ATP:(R)-5-phosphomevalonate phosphotransferase (rxn02322_c), EC 2.7.4.2
   ATP + H+ + 5-phosphomevalonate <-> ADP + 5-diphosphomevalonate  (cytosol)
   Genes: 1590_._585_._peg_._777

3. ATP:(R)-5-diphosphomevalonate carboxy-lyase (adding ATP; isopentenyl-diphosphate-forming) (rxn00829_c), EC 4.1.1.33
   ATP + 5-diphosphomevalonate -> ADP + Phosphate + CO2 + Isopentenyldiphosphate  (cytosol)
   Genes: 1590_._585_._peg_._778

4. trans,trans-Farnesyl-diphosphate:isopentenyl-diphosphate farnesyltranstransferase (rxn01486_c), EC 2.5.1.29
   Isopentenyldiphosphate + Farnesyldiphosphate -> PPi + H+ + Geranylgeranyl diphosphate  (cytosol)
   Genes: (1590_._585_._peg_._2684 or 1590_._585_._peg_._2742) or 1590_._585_._peg_._2685

5. Isopentenyl-diphosphate delta3-delta2-isomerase (rxn00830_c), EC 5.3.3.2
   Isopentenyldiphosphate <-> DMAPP  (cytosol)
   Genes: 1590_._585_._peg_._776

6. Dimethylallyl-diphosphate:isopentenyl-diphosphate (rxn01213_c), EC 2.5.1.1
   Isopentenyldiphosphate + DMAPP -> PPi + H+ + Geranyldiphosphate  (cytosol)
   Genes: 1590_._585_._peg_._3152

7. Geranyl-diphosphate:isopentenyl-diphosphate geranyltrans-transferase (rxn01466_c), EC 2.5.1.10
   Isopentenyldiphosphate + Geranyldiphosphate -> PPi + H+ + Farnesyldiphosphate  (cytosol)
   Genes: 1590_._585_._peg_._3152 or 1590_._585_._peg_._3152

8. Undecaprenyl diphosphate synthase (rxn09345_c), EC 2.5.1.31
   8 Isopentenyldiphosphate + Farnesyldiphosphate <-> 8 PPi + 8 H+ + Bactoprenyl diphosphate  (cytosol)
   Genes: 1590_._585_._peg_._1038

9. (R)-Mevalonate:NAD+ oxidoreductase (CoA-acetylating) (rxn01500_c), EC 1.1.1.88
   2 NAD + CoA + Mevalonic acid <-> 2 NADH + 2 H+ + HMG-CoA  (cytosol)
   Genes: 1590_._585_._peg_._651

Genes: 1590_._585_._peg_._2684, 1590_._585_._peg_._2742, 1590_._585_._peg_._2685, 1590_._585_._peg_._776, 1590_._585_._peg_._778, 1590_._585_._peg_._779, 1590_._585_._peg_._2179, 1590_._585_._peg_._416, 1590_._585_._peg_._651, 1590_._585_._peg_._3152, 1590_._585_._peg_._777, 1590_._585_._peg_._1038